One subsystem of 1262999.0 (lanl/friendlyNets), a genome-scale metabolic model of Firmicutes bacterium CAG:103: 91 reactions and 46 genes.
The model file names no subsystems; reactions are grouped by the subsystem or pathway that their identifiers have in BiGG, VMH, KEGG or MetaCyc, so a group may be only a fragment of its pathway.

1. L-methionine R-oxide transport via ABC system
   L-methionine R-oxide [extracellular space] + H2O [cytosol] + ATP [cytosol] -> L-methionine R-oxide [cytosol] + ADP [cytosol] + Phosphate [cytosol] + H+ [cytosol]
   Genes: CCX45903.1 and CCX45902.1

2. Lead (Pb+2) ABC transporter
   Pb [cytosol] + H2O [cytosol] + ATP [cytosol] -> Pb [extracellular space] + ADP [cytosol] + Phosphate [cytosol] + H+ [cytosol]
   Genes: CCX46323.1 or CCX46434.1 or CCX46815.1 or CCX46322.1 or CCX45862.1

3. oligopeptide-transporting ATPase, EC 3.6.3.23, 3.A.1.5.-
   L-alanylglycine [extracellular space] + H2O [cytosol] + ATP [cytosol] -> L-alanylglycine [cytosol] + ADP [cytosol] + Phosphate [cytosol] + H+ [cytosol]
   Genes: CCX45819.1

4. Dipeptide transport via ABC system (ala-thr), EC 3.A.1.5.-
   ala-L-Thr-L [extracellular space] + H2O [cytosol] + ATP [cytosol] -> ala-L-Thr-L [cytosol] + ADP [cytosol] + Phosphate [cytosol] + H+ [cytosol]
   Genes: CCX45819.1

5. Dipeptide transport via ABC system (ala-glu), EC 3.A.1.5.-
   ala-L-glu-L [extracellular space] + H2O [cytosol] + ATP [cytosol] -> ala-L-glu-L [cytosol] + ADP [cytosol] + Phosphate [cytosol] + H+ [cytosol]
   Genes: CCX45819.1

6. Na+/Proline-L symporter
   L-Proline [extracellular space] + Na+ [extracellular space] <-> L-Proline [cytosol] + Na+ [cytosol]
   Genes: CCX47388.1

7. Cadmium-translocating P-type ATPase, EC 3.6.3.3, 3.6.3.46, 3.A.3.-.-
   Cd2+ [cytosol] + H2O [cytosol] + ATP [cytosol] -> Cd2+ [extracellular space] + ADP [cytosol] + Phosphate [cytosol] + H+ [cytosol]
   Genes: CCX46323.1 or CCX46434.1 or CCX46815.1 or CCX46322.1 or CCX45862.1

8. cadminum transport out via antiport
   H+ [extracellular space] + K+ [extracellular space] + Cd2+ [cytosol] <-> H+ [cytosol] + K+ [cytosol] + Cd2+ [extracellular space]
   Genes: CCX46560.1

9. Cob(1)alamin transport via ABC system (periplasm), EC 3.6.3.33
   Cbl [extracellular space] + H2O [cytosol] + ATP [cytosol] -> Cbl [cytosol] + ADP [cytosol] + Phosphate [cytosol] + H+ [cytosol]
   Genes: CCX46607.1

10. Na+/glutamate symport
   L-Glutamate [extracellular space] + Na+ [extracellular space] <-> L-Glutamate [cytosol] + Na+ [cytosol]
   Genes: CCX46575.1

11. chromate transport out via proton antiport, EC 2.A.51.-.-
   H+ [extracellular space] + chromate [cytosol] <-> chromate [extracellular space] + H+ [cytosol]
   Genes: CCX45887.1

12. oligopeptide-transporting ATPase, EC 3.6.3.23, 3.A.1.5.-
   Cys-Gly [extracellular space] + H2O [cytosol] + ATP [cytosol] -> Cys-Gly [cytosol] + ADP [cytosol] + Phosphate [cytosol] + H+ [cytosol]
   Genes: CCX45819.1

13. potassium irreversible transport via proton symporter, EC 2.A.37.-.-
   K+ [extracellular space] + H+ [extracellular space] <-> K+ [cytosol] + H+ [cytosol]
   Genes: CCX45620.1

14. oligopeptide-transporting ATPase, EC 3.6.3.23, 3.A.1.5.-
   Gly-Met [extracellular space] + H2O [cytosol] + ATP [cytosol] -> Gly-Met [cytosol] + ADP [cytosol] + Phosphate [cytosol] + H+ [cytosol]
   Genes: CCX45819.1

15. phosphate-transporting ATPase, EC 3.6.3.27, 3.A.1.7.-, 7.3.2.1
   Phosphate [extracellular space] + H2O [cytosol] + ATP [cytosol] -> ADP [cytosol] + 2 Phosphate [cytosol] + H+ [cytosol]
   Genes: CCX46601.1 or CCX45700.1 or CCX46556.1 or CCX46602.1 or CCX46603.1 or CCX46604.1

16. nonpolar-amino-acid-transporting ATPase, EC 3.6.3.22
   L-Methionine [extracellular space] + H2O [cytosol] + ATP [cytosol] -> L-Methionine [cytosol] + ADP [cytosol] + Phosphate [cytosol] + H+ [cytosol]
   Genes: CCX45904.1 or (CCX45903.1 and CCX45902.1)

17. oligopeptide-transporting ATPase, EC 3.6.3.23, 3.A.1.5.-
   ala-L-asp-L [extracellular space] + H2O [cytosol] + ATP [cytosol] -> ala-L-asp-L [cytosol] + ADP [cytosol] + Phosphate [cytosol] + H+ [cytosol]
   Genes: CCX45819.1

18. Gly-Phe ABC transporters, EC 3.A.1.5.-
   Gly-Phe [extracellular space] + H2O [cytosol] + ATP [cytosol] -> ADP [cytosol] + Phosphate [cytosol] + H+ [cytosol] + Gly-Phe [cytosol]
   Genes: CCX45819.1

19. spermidine transport via ABC system, EC 3.6.3.31
   Spermidine [extracellular space] + H2O [cytosol] + ATP [cytosol] -> Spermidine [cytosol] + ADP [cytosol] + Phosphate [cytosol] + H+ [cytosol]
   Genes: CCX45706.1 or CCX45699.1 or CCX45704.1

20. D-methionine transport via ABC system, EC 7.4.2.j
   D-Methionine [extracellular space] + H2O [cytosol] + ATP [cytosol] -> D-Methionine [cytosol] + ADP [cytosol] + Phosphate [cytosol] + H+ [cytosol]
   Genes: CCX45903.1 and CCX45902.1

21. L-alanine transport in via proton symport
   L-Alanine [extracellular space] + H+ [extracellular space] <-> L-Alanine [cytosol] + H+ [cytosol]
   Genes: CCX45367.1

22. Alanine-Sodium symporter
   L-Alanine [extracellular space] + Na+ [extracellular space] <-> L-Alanine [cytosol] + Na+ [cytosol]
   Genes: CCX45367.1

23. Gly-Cys ABC transporters, EC 3.A.1.5.-
   Gly-Cys [extracellular space] + H2O [cytosol] + ATP [cytosol] -> ADP [cytosol] + Phosphate [cytosol] + H+ [cytosol] + Gly-Cys [cytosol]
   Genes: CCX45819.1

24. putrescine transport via ABC system, EC 3.6.3.31
   Putrescine [extracellular space] + H2O [cytosol] + ATP [cytosol] -> Putrescine [cytosol] + ADP [cytosol] + Phosphate [cytosol] + H+ [cytosol]
   Genes: CCX45706.1 or CCX45699.1 or CCX45704.1

25. oligopeptide-transporting ATPase, EC 3.6.3.23, 3.A.1.5.-
   Gly-Gln [extracellular space] + H2O [cytosol] + ATP [cytosol] -> ADP [cytosol] + Phosphate [cytosol] + H+ [cytosol] + Gly-Gln [cytosol]
   Genes: CCX45819.1

26. riboflavin transport in via proton symport
   Riboflavin [extracellular space] + H+ [extracellular space] <-> H+ [cytosol] + Riboflavin [cytosol]
   Genes: CCX45910.1

27. ATP phosphohydrolase (vitamin B12-importing), EC 3.6.3.33
   Vitamin B12r [extracellular space] + H2O [cytosol] + ATP [cytosol] -> Vitamin B12r [cytosol] + ADP [cytosol] + Phosphate [cytosol] + H+ [cytosol]
   Genes: CCX46607.1

28. D-alanine transport via proton symport, EC 2.A.3.1.-
   D-Alanine [extracellular space] + H+ [extracellular space] <-> H+ [cytosol] + D-Alanine [cytosol]
   Genes: CCX45367.1

29. glycine transport in via sodium symport (periplasm)
   Glycine [extracellular space] + Na+ [extracellular space] <-> Glycine [cytosol] + Na+ [cytosol]
   Genes: CCX46016.1

30. iron (II) transport via diffusion (extracellular to periplasm)
   Fe2+ [cytosol] <-> Fe2+ [extracellular space]
   Genes: CCX47706.1 or CCX47688.1 or CCX47357.1

31. formate transport in via proton symport
   Formate [extracellular space] + H+ [extracellular space] <-> Formate [cytosol] + H+ [cytosol]
   Genes: CCX45246.1

32. Gly-Try ABC transporters, EC 3.A.1.5.-
   Gly-Tyr [extracellular space] + H2O [cytosol] + ATP [cytosol] -> ADP [cytosol] + Phosphate [cytosol] + H+ [cytosol] + Gly-Tyr [cytosol]
   Genes: CCX45819.1

33. phosphonate-transporting ATPase, EC 3.6.3.28, 7.3.2.2
   Phosphonate [extracellular space] + H2O [cytosol] + ATP [cytosol] -> Phosphonate [cytosol] + ADP [cytosol] + Phosphate [cytosol] + H+ [cytosol]
   Genes: CCX45257.1

34. cobalt (Co+2) transport via diffusion (extracellular to periplasm)
   Co2+ [cytosol] <-> Co2+ [extracellular space]
   Genes: CCX46183.1

35. Nitrate reductase (Ubiquinol-8) (periplasm), EC 1.7.99.4
   Nitrate [cytosol] + 2 H+ [cytosol] + Ubiquinol-8 [cytosol] -> Nitrite [cytosol] + H2O [cytosol] + 2 H+ [extracellular space] + Ubiquinone-8 [cytosol]
   Genes: CCX47759.1

36. Nitrate reductase cytochrome-c type (2 protons translocated)
   Cytochrome-C-red [cytosol] + 3 H+ [extracellular space] + Nitrate [cytosol] <-> Cytochrome-C-ox [cytosol] + H2O [cytosol] + Nitrite [cytosol]
   Genes: CCX47759.1

37. L-methionine S-oxide transport via ABC system
   L-Methionine S-oxide [extracellular space] + H2O [cytosol] + ATP [cytosol] -> L-Methionine S-oxide [cytosol] + ADP [cytosol] + Phosphate [cytosol] + H+ [cytosol]
   Genes: CCX45903.1 and CCX45902.1

38. Mercury (Hg+2) ABC transporter (periplasm)
   Hg2+ [cytosol] + H2O [cytosol] + ATP [cytosol] -> Hg2+ [extracellular space] + ADP [cytosol] + Phosphate [cytosol] + H+ [cytosol]
   Genes: CCX46323.1 or CCX46434.1 or CCX46815.1 or CCX46322.1 or CCX45862.1

39. oligopeptide-transporting ATPase, EC 3.6.3.23, 3.A.1.5.-
   Ala-Leu [extracellular space] + H2O [cytosol] + ATP [cytosol] -> ADP [cytosol] + Phosphate [cytosol] + H+ [cytosol] + Ala-Leu [cytosol]
   Genes: CCX45819.1

40. oligopeptide-transporting ATPase, EC 3.6.3.23
   gly-asp-L [extracellular space] + H2O [cytosol] + ATP [cytosol] -> ADP [cytosol] + Phosphate [cytosol] + H+ [cytosol] + gly-asp-L [cytosol]
   Genes: CCX45819.1

41. phosphate transport in/out via three Na+ symporter, EC 2.A.58.-.-
   Phosphate [extracellular space] + 3 Na+ [extracellular space] <-> Phosphate [cytosol] + 3 Na+ [cytosol]
   Genes: CCX45609.1

42. Dipeptide transport via ABC system (gly-pro-L), EC 3.A.1.5.-
   gly-pro-L [extracellular space] + H2O [cytosol] + ATP [cytosol] -> ADP [cytosol] + Phosphate [cytosol] + H+ [cytosol] + gly-pro-L [cytosol]
   Genes: CCX45819.1

43. sulfate transport in via proton symport, EC 2.A.53.-.-
   Sulfate [extracellular space] + H+ [extracellular space] <-> Sulfate [cytosol] + H+ [cytosol]
   Genes: CCX46297.1

44. Gly-Leu ABC transporters, EC 3.A.1.5.-
   Gly-Leu [extracellular space] + H2O [cytosol] + ATP [cytosol] -> ADP [cytosol] + Phosphate [cytosol] + H+ [cytosol] + Gly-Leu [cytosol]
   Genes: CCX45819.1

45. nonpolar-amino-acid-transporting ATPase, EC 3.6.3.22
   L-Isoleucine [extracellular space] + H2O [cytosol] + ATP [cytosol] -> L-Isoleucine [cytosol] + ADP [cytosol] + Phosphate [cytosol] + H+ [cytosol]
   Genes: CCX45298.1 or CCX45301.1 or CCX45299.1 or CCX45300.1 or CCX45297.1

46. Biotin ABC transporter
   BIOT [extracellular space] + H2O [cytosol] + ATP [cytosol] -> ADP [cytosol] + Phosphate [cytosol] + H+ [cytosol] + BIOT [cytosol]
   Genes: CCX45369.1

47. potassium transport out via proton antiport, EC 2.A.37.-.-
   H+ [extracellular space] + K+ [cytosol] <-> H+ [cytosol] + K+ [extracellular space]
   Genes: CCX45590.1

48. Vitamin ABC transport
   Vitamin B12 [extracellular space] + H2O [cytosol] + ATP [cytosol] -> Vitamin B12 [cytosol] + ADP [cytosol] + Phosphate [cytosol] + H+ [cytosol]
   Genes: CCX46607.1

49. Dipeptide transport via ABC system (gly-glu)
   gly-glu-L [extracellular space] + H2O [cytosol] + ATP [cytosol] -> ADP [cytosol] + Phosphate [cytosol] + H+ [cytosol] + gly-glu-L [cytosol]
   Genes: CCX45819.1

50. oligopeptide-transporting ATPase, EC 3.6.3.23, 3.A.1.5.-
   Ala-Gln [extracellular space] + H2O [cytosol] + ATP [cytosol] -> ADP [cytosol] + Phosphate [cytosol] + H+ [cytosol] + Ala-Gln [cytosol]
   Genes: CCX45819.1

51. Uracil permease, EC 2.A.40.-.-
   Uracil [extracellular space] + H+ [extracellular space] <-> H+ [cytosol] + Uracil [cytosol]
   Genes: CCX46153.1

52. Dipeptide transport via ABC system (met-ala), EC 3.A.1.5.-
   met-L-ala-L [extracellular space] + H2O [cytosol] + ATP [cytosol] -> ADP [cytosol] + Phosphate [cytosol] + H+ [cytosol] + met-L-ala-L [cytosol]
   Genes: CCX45819.1

53. nonpolar-amino-acid-transporting ATPase, EC 3.6.3.22
   L-Valine [extracellular space] + H2O [cytosol] + ATP [cytosol] -> L-Valine [cytosol] + ADP [cytosol] + Phosphate [cytosol] + H+ [cytosol]
   Genes: CCX45298.1 or CCX45301.1 or CCX45299.1 or CCX45300.1 or CCX45297.1

54. Dipeptide transport via ABC system (gly-asn), EC 3.A.1.5.-
   gly-asn-L [extracellular space] + H2O [cytosol] + ATP [cytosol] -> gly-asn-L [cytosol] + ADP [cytosol] + Phosphate [cytosol] + H+ [cytosol]
   Genes: CCX45819.1

55. oligopeptide-transporting ATPase, EC 3.6.3.23, 3.A.1.5.-
   Ala-His [extracellular space] + H2O [cytosol] + ATP [cytosol] -> ADP [cytosol] + Phosphate [cytosol] + H+ [cytosol] + Ala-His [cytosol]
   Genes: CCX45819.1

56. Adenosylcobalamin transport via ABC system (periplasm), EC 3.6.3.33
   Calomide [extracellular space] + H2O [cytosol] + ATP [cytosol] -> Calomide [cytosol] + ADP [cytosol] + Phosphate [cytosol] + H+ [cytosol]
   Genes: CCX46607.1

57. H2Ot5
   H2O [cytosol] -> H2O [extracellular space]

58. ATP phosphohydrolase (ferric-ion-transporting), EC 3.6.3.30, 7.2.2.e
   fe3 [extracellular space] + H2O [cytosol] + ATP [cytosol] -> fe3 [cytosol] + ADP [cytosol] + Phosphate [cytosol] + H+ [cytosol]

59. CO2 transporter via diffusion
   CO2 [extracellular space] <-> CO2 [cytosol]

60. ADNt2r
   H+ [extracellular space] + Adenosine [extracellular space] -> H+ [cytosol] + Adenosine [cytosol]

61. CoA transporter
   CoA [extracellular space] -> CoA [cytosol]

62. calcium transport in/out via proton antiporter, EC 2.A.19.-.-
   Ca2+ [extracellular space] + H+ [cytosol] -> Ca2+ [cytosol] + H+ [extracellular space]

63. GTP transport via diffusion (extracellular to periplasm)
   GTP [extracellular space] -> GTP [cytosol]

64. NMN permease (periplasm)
   Nicotinamide ribonucleotide [extracellular space] -> Nicotinamide ribonucleotide [cytosol]

65. Transport of 7,8-diaminononanoate, extracellular
   7-8-Diaminononanoate [cytosol] + H+ [cytosol] -> H+ [extracellular space] + 7-8-Diaminononanoate [extracellular space]

66. Transport of deoxyadenosine, extracellular
   H+ [extracellular space] + Deoxyadenosine [extracellular space] -> H+ [cytosol] + Deoxyadenosine [cytosol]

67. Xanthine ion-coupled transport, EC 2.A.40.-.-
   H+ [extracellular space] + XAN [extracellular space] -> H+ [cytosol] + XAN [cytosol]

68. Heme transport via ABC system
   H2O [cytosol] + ATP [cytosol] + Heme [extracellular space] -> ADP [cytosol] + Phosphate [cytosol] + Heme [cytosol] + H+ [cytosol]

69. Thiamine transporter
   H+ [extracellular space] + Thiamin [extracellular space] -> H+ [cytosol] + Thiamin [cytosol]

70. L-lysine transport in via proton symport (periplasm)
   L-Lysine [extracellular space] + H+ [extracellular space] -> L-Lysine [cytosol] + H+ [cytosol]

71. L-tryptophan transport in via proton symport, EC 2.A.3.1.-
   L-Tryptophan [extracellular space] + H+ [extracellular space] -> L-Tryptophan [cytosol] + H+ [cytosol]

72. NADP transporter
   NADP [extracellular space] -> NADP [cytosol]

73. manganese transport in via proton symport, EC 2.A.55.-.-
   Mn2+ [extracellular space] + H+ [extracellular space] -> Mn2+ [cytosol] + H+ [cytosol]

74. Transport of 8-amino-7-oxononanoate, extracellular
   H+ [extracellular space] + 8-Amino-7-oxononanoate [extracellular space] -> H+ [cytosol] + 8-Amino-7-oxononanoate [cytosol]

75. folate transport via proton simport
   H+ [extracellular space] + Folate [extracellular space] -> H+ [cytosol] + Folate [cytosol]

76. 2obut transporter (mitochondrial)
   2-Oxobutyrate [cytosol] -> 2-Oxobutyrate [extracellular space]

77. 1,2 diacylglycerol transport via flipping (periplasm to cytoplasm, n-C18:0)
   1,2-Diacyl-sn-glycerol dioctadecanoyl [extracellular space] -> 1,2-Diacyl-sn-glycerol dioctadecanoyl [cytosol]

78. ATP phosphohydrolase (disaccharide-importing), EC 3.6.3.18
   H2O [cytosol] + ATP [cytosol] + Sucrose [extracellular space] -> ADP [cytosol] + Phosphate [cytosol] + H+ [cytosol] + Sucrose [cytosol]

79. Reduced glutathione via ABC system (periplasm), EC 7.4.2.i
   H2O [cytosol] + ATP [cytosol] + GSH [extracellular space] -> ADP [cytosol] + Phosphate [cytosol] + GSH [cytosol] + H+ [cytosol]

80. TRANS-RXNAVI-26732
   H2O [cytosol] + ATP [cytosol] + Glycerol [extracellular space] -> ADP [cytosol] + Phosphate [cytosol] + H+ [cytosol] + Glycerol [cytosol]

81. Chloride/proton antiport
   H+ [cytosol] + 2 Cl- [extracellular space] -> H+ [extracellular space] + 2 Cl- [cytosol]

82. TRANS-RXNBWI-115525
   H+ [cytosol] + fe3 [extracellular space] -> H+ [extracellular space] + fe3 [cytosol]

83. Copper transport via ABC system
   Cu2+ [extracellular space] + H2O [cytosol] + ATP [cytosol] -> Cu2+ [cytosol] + ADP [cytosol] + Phosphate [cytosol] + H+ [cytosol]
   Genes: CCX46323.1 or CCX46434.1 or CCX46815.1 or CCX46322.1 or CCX45862.1

84. Copper-transporting ATPase, EC 3.6.3.-, 3.6.3.4, 3.A.3.-.-
   H2O [cytosol] + ATP [cytosol] + Cu2+ [cytosol] -> ADP [cytosol] + Phosphate [cytosol] + Cu2+ [extracellular space] + H+ [cytosol]
   Genes: CCX46323.1 or CCX46434.1 or CCX46815.1 or CCX46322.1 or CCX45862.1

85. nonpolar-amino-acid-transporting ATPase, EC 3.6.3.22
   L-Leucine [extracellular space] + H2O [cytosol] + ATP [cytosol] -> L-Leucine [cytosol] + ADP [cytosol] + Phosphate [cytosol] + H+ [cytosol]
   Genes: CCX45297.1 or CCX45298.1 or CCX45301.1 or CCX45299.1 or CCX45300.1

86. L-leucine transport in via proton antiport (vacuolar)
   H+ [extracellular space] + L-Leucine [cytosol] -> H+ [cytosol] + L-Leucine [extracellular space]

87. zinc transport via ABC system, EC 3.A.1.15.-, 7.2.2.s
   Zn2+ [extracellular space] + H2O [cytosol] + ATP [cytosol] -> Zn2+ [cytosol] + ADP [cytosol] + Phosphate [cytosol] + H+ [cytosol]
   Genes: CCX45698.1 or CCX45697.1

88. ZN2t4
   Zn2+ [cytosol] + H+ [extracellular space] + K+ [extracellular space] <-> Zn2+ [extracellular space] + H+ [cytosol] + K+ [cytosol]
   Genes: CCX46560.1

89. magnesium transport in/out via permease (no H+), EC 1.A.35.-.-
   Mg [cytosol] <-> Mg [extracellular space]
   Genes: CCX46183.1

90. Mg2+-importing ATPase, EC 3.6.3.2, 7.2.2.m
   H2O [cytosol] + ATP [cytosol] + Mg [extracellular space] -> ADP [cytosol] + Phosphate [cytosol] + H+ [cytosol] + Mg [cytosol]

91. magnesium (Mg+2) transport in/out via proton antiport (periplasm)
   2 H+ [cytosol] + Mg [extracellular space] -> 2 H+ [extracellular space] + Mg [cytosol]

Genes: CCX45903.1, CCX45902.1, CCX46323.1, CCX46434.1, CCX46815.1, CCX46322.1, CCX45862.1, CCX45819.1, CCX47388.1, CCX46607.1, CCX46575.1, CCX45297.1, CCX45298.1, CCX45301.1, CCX45299.1, CCX45300.1, CCX45887.1, CCX45620.1, CCX46601.1, CCX45700.1, CCX46556.1, CCX46602.1, CCX46603.1, CCX46604.1, CCX45904.1, CCX45698.1, CCX45697.1, CCX45706.1, CCX45699.1, CCX45704.1, CCX45367.1, CCX45910.1, CCX46016.1, CCX47706.1, CCX47688.1, CCX47357.1, CCX46560.1, CCX45246.1, CCX45257.1, CCX46183.1, CCX47759.1, CCX45609.1, CCX46297.1, CCX45369.1, CCX45590.1, CCX46153.1

Subsystem: Transport